# Cardiolipin Biosynthesis CL(15:0/a-17:0/19:0/i-22:0) (SMP0663176)

Organism: Rattus norvegicus
Category: Metabolite Pathway / Metabolic
Propagated by homology from SMP0222664

## Summary
Cardiolipin (CL) is an important component of the inner mitochondrial membrane where it constitutes about 20% of the total lipid composition. It is essential for the optimal function of numerous enzymes that are involved in mitochondrial energy metabolism (Wikipedia). Cardiolipin biosynthesis occurs mainly in the mitochondria, but there also exists an alternative synthesis route for CDP-diacylglycerol that takes place in the endoplasmic reticulum. This second route may supplement this pathway. All membrane-localized enzymes are coloured dark green in the image. First, dihydroxyacetone phosphate (or glycerone phosphate) from glycolysis is used by the cytosolic enzyme glycerol-3-phosphate dehydrogenase [NAD(+)] to synthesize sn-glycerol 3-phosphate. Second, the mitochondrial outer membrane enzyme glycerol-3-phosphate acyltransferase esterifies an acyl-group to the sn-1 position of sn-glycerol 3-phosphate to form 1-acyl-sn-glycerol 3-phosphate (lysophosphatidic acid or LPA). Third, the enzyme 1-acyl-sn-glycerol-3-phosphate acyltransferase converts LPA into phosphatidic acid (PA or 1,2-diacyl-sn-glycerol 3-phosphate) by esterifying an acyl-group to the sn-2 position of the glycerol backbone. PA is then transferred to the inner mitochondrial membrane to continue cardiolipin synthesis. Fourth, magnesium-dependent phosphatidate cytidylyltransferase catalyzes the conversion of PA into CDP-diacylglycerol. Fifth, CDP-diacylglycerol--glycerol-3-phosphate 3-phosphatidyltransferase synthesizes phosphatidylglycerophosphate (PGP). Sixth, phosphatidylglycerophosphatase and protein-tyrosine phosphatase dephosphorylates PGP to form phosphatidylglycerol (PG). Last, cardiolipin synthase catalyzes the synthesis of cardiolipin by transferring a phosphatidyl group from a second CDP-diacylglycerol to PG. It requires a divalent metal cation cofactor.

## References
PMID 15057822, PMID 22673903, PMID 15489334, PMID 15632090